# Fatty acid metabolism - Macrosteles quadrilineatus (aster leafhopper)
KEGG pathway mqu01212
Organism: Macrosteles quadrilineatus (aster leafhopper) (Eukaryotes > Animals > Insects > other Insecta)
The steps and any description are KEGG's general ones. This genome's genes are matched to them by orthology.
Class: Pathway map

Fatty acid biosynthesis, elongation (module M00083, complete in this genome):
(1) Acetyl-[acyl-carrier protein] + Malonyl-[acyl-carrier protein] => Acetoacetyl-[acp]. Acetyl-[acyl-carrier protein] + Malonyl-[acyl-carrier protein] <=> Acetoacetyl-[acp] + CO2 + Acyl-carrier protein (R04355, EC 2.3.1.179, 2.3.1.85). Catalysed by fatty acid synthase, animal type: 128997761, 128997794, 128998038, 129002846, 129003878; 3-oxoacyl-[acyl-carrier-protein] synthase II: 128986241, 129004943.
(2) Acetoacetyl-[acp] => (3R)-3-Hydroxybutanoyl-[acyl-carrier protein]. (3R)-3-Hydroxybutanoyl-[acyl-carrier protein] + NADP+ <=> Acetoacetyl-[acp] + NADPH + H+ (R04533, EC 2.3.1.85). Catalysed by fatty acid synthase, animal type: 128997761, 128997794, 128998038, 129002846, 129003878.
(3) (3R)-3-Hydroxybutanoyl-[acyl-carrier protein] => But-2-enoyl-[acyl-carrier protein]. (3R)-3-Hydroxybutanoyl-[acyl-carrier protein] <=> But-2-enoyl-[acyl-carrier protein] + H2O (R04428, EC 2.3.1.85, 4.2.1.-). Catalysed by fatty acid synthase, animal type: 128997761, 128997794, 128998038, 129002846, 129003878; 3-hydroxyacyl-thioester dehydratase, animal type: 128989252.
(4) But-2-enoyl-[acyl-carrier protein] => Butyryl-[acp]. Butyryl-[acp] + NADP+ <=> But-2-enoyl-[acyl-carrier protein] + NADPH + H+ (R04430, EC 2.3.1.85, 1.3.1.-). Catalysed by fatty acid synthase, animal type: 128997761, 128997794, 128998038, 129002846, 129003878; mitochondrial enoyl-[acyl-carrier protein] reductase / trans-2-enoyl-CoA reductase: 128990210, 128990268, 129005947.
(5) Butyryl-[acp] + Malonyl-[acyl-carrier protein] => 3-Oxohexanoyl-[acp]. Butyryl-[acp] + Malonyl-[acyl-carrier protein] <=> 3-Oxohexanoyl-[acp] + CO2 + Acyl-carrier protein (R04952, EC 2.3.1.179, 2.3.1.85). Catalysed by fatty acid synthase, animal type: 128997761, 128997794, 128998038, 129002846, 129003878; 3-oxoacyl-[acyl-carrier-protein] synthase II: 128986241, 129004943.
(6) 3-Oxohexanoyl-[acp] => (3R)-3-Hydroxyhexanoyl-[acyl-carrier protein]. (3R)-3-Hydroxyhexanoyl-[acyl-carrier protein] + NADP+ <=> 3-Oxohexanoyl-[acp] + NADPH + H+ (R04953, EC 2.3.1.85). Catalysed by fatty acid synthase, animal type: 128997761, 128997794, 128998038, 129002846, 129003878.
(7) (3R)-3-Hydroxyhexanoyl-[acyl-carrier protein] => trans-Hex-2-enoyl-[acp]. (3R)-3-Hydroxyhexanoyl-[acyl-carrier protein] <=> trans-Hex-2-enoyl-[acp] + H2O (R04954, EC 2.3.1.85, 4.2.1.-). Catalysed by fatty acid synthase, animal type: 128997761, 128997794, 128998038, 129002846, 129003878; 3-hydroxyacyl-thioester dehydratase, animal type: 128989252.
(8) trans-Hex-2-enoyl-[acp] => Hexanoyl-[acp]. Hexanoyl-[acp] + NADP+ <=> trans-Hex-2-enoyl-[acp] + NADPH + H+ (R04956, EC 2.3.1.85, 1.3.1.-). Catalysed by fatty acid synthase, animal type: 128997761, 128997794, 128998038, 129002846, 129003878; mitochondrial enoyl-[acyl-carrier protein] reductase / trans-2-enoyl-CoA reductase: 128990210, 128990268, 129005947.
(9) Hexanoyl-[acp] + Malonyl-[acyl-carrier protein] => 3-Oxooctanoyl-[acp]. Hexanoyl-[acp] + Malonyl-[acyl-carrier protein] <=> 3-Oxooctanoyl-[acp] + CO2 + Acyl-carrier protein (R04957, EC 2.3.1.179, 2.3.1.85). Catalysed by fatty acid synthase, animal type: 128997761, 128997794, 128998038, 129002846, 129003878; 3-oxoacyl-[acyl-carrier-protein] synthase II: 128986241, 129004943.
(10) 3-Oxooctanoyl-[acp] => (3R)-3-Hydroxyoctanoyl-[acyl-carrier protein]. (3R)-3-Hydroxyoctanoyl-[acyl-carrier protein] + NADP+ <=> 3-Oxooctanoyl-[acp] + NADPH + H+ (R04536, EC 2.3.1.85). Catalysed by fatty acid synthase, animal type: 128997761, 128997794, 128998038, 129002846, 129003878.
(11) (3R)-3-Hydroxyoctanoyl-[acyl-carrier protein] => trans-Oct-2-enoyl-[acp]. (3R)-3-Hydroxyoctanoyl-[acyl-carrier protein] <=> trans-Oct-2-enoyl-[acp] + H2O (R04537, EC 2.3.1.85, 4.2.1.-). Catalysed by fatty acid synthase, animal type: 128997761, 128997794, 128998038, 129002846, 129003878; 3-hydroxyacyl-thioester dehydratase, animal type: 128989252.
(12) trans-Oct-2-enoyl-[acp] => Octanoyl-[acp]. Octanoyl-[acp] + NADP+ <=> trans-Oct-2-enoyl-[acp] + NADPH + H+ (R04959, EC 2.3.1.85, 1.3.1.-). Catalysed by fatty acid synthase, animal type: 128997761, 128997794, 128998038, 129002846, 129003878; mitochondrial enoyl-[acyl-carrier protein] reductase / trans-2-enoyl-CoA reductase: 128990210, 128990268, 129005947.
(13) Octanoyl-[acp] + Malonyl-[acyl-carrier protein] => 3-Oxodecanoyl-[acp]. Octanoyl-[acp] + Malonyl-[acyl-carrier protein] <=> 3-Oxodecanoyl-[acp] + CO2 + Acyl-carrier protein (R04960, EC 2.3.1.179, 2.3.1.85). Catalysed by fatty acid synthase, animal type: 128997761, 128997794, 128998038, 129002846, 129003878; 3-oxoacyl-[acyl-carrier-protein] synthase II: 128986241, 129004943.
(14) 3-Oxodecanoyl-[acp] => (3R)-3-Hydroxydecanoyl-[acyl-carrier protein]. (3R)-3-Hydroxydecanoyl-[acyl-carrier protein] + NADP+ <=> 3-Oxodecanoyl-[acp] + NADPH (R04534, EC 2.3.1.85). Catalysed by fatty acid synthase, animal type: 128997761, 128997794, 128998038, 129002846, 129003878.
(15) (3R)-3-Hydroxydecanoyl-[acyl-carrier protein] => trans-Dec-2-enoyl-[acp]. (3R)-3-Hydroxydecanoyl-[acyl-carrier protein] <=> trans-Dec-2-enoyl-[acp] + H2O (R04535, EC 2.3.1.85, 4.2.1.-). Catalysed by fatty acid synthase, animal type: 128997761, 128997794, 128998038, 129002846, 129003878; 3-hydroxyacyl-thioester dehydratase, animal type: 128989252.
(16) trans-Dec-2-enoyl-[acp] => Decanoyl-[acp]. Decanoyl-[acp] + NADP+ <=> trans-Dec-2-enoyl-[acp] + NADPH + H+ (R04962, EC 2.3.1.85, 1.3.1.-). Catalysed by fatty acid synthase, animal type: 128997761, 128997794, 128998038, 129002846, 129003878; mitochondrial enoyl-[acyl-carrier protein] reductase / trans-2-enoyl-CoA reductase: 128990210, 128990268, 129005947.
(17) Decanoyl-[acp] + Malonyl-[acyl-carrier protein] => 3-Oxododecanoyl-[acp]. Decanoyl-[acp] + Malonyl-[acyl-carrier protein] <=> 3-Oxododecanoyl-[acp] + CO2 + Acyl-carrier protein (R04963, EC 2.3.1.179, 2.3.1.85). Catalysed by fatty acid synthase, animal type: 128997761, 128997794, 128998038, 129002846, 129003878; 3-oxoacyl-[acyl-carrier-protein] synthase II: 128986241, 129004943.
(18) 3-Oxododecanoyl-[acp] => (3R)-3-Hydroxydodecanoyl-[acyl-carrier protein]. (3R)-3-Hydroxydodecanoyl-[acyl-carrier protein] + NADP+ <=> 3-Oxododecanoyl-[acp] + NADPH + H+ (R04964, EC 2.3.1.85). Catalysed by fatty acid synthase, animal type: 128997761, 128997794, 128998038, 129002846, 129003878.
(19) (3R)-3-Hydroxydodecanoyl-[acyl-carrier protein] => trans-Dodec-2-enoyl-[acp]. (3R)-3-Hydroxydodecanoyl-[acyl-carrier protein] <=> trans-Dodec-2-enoyl-[acp] + H2O (R04965, EC 2.3.1.85, 4.2.1.-). Catalysed by fatty acid synthase, animal type: 128997761, 128997794, 128998038, 129002846, 129003878; 3-hydroxyacyl-thioester dehydratase, animal type: 128989252.
(20) trans-Dodec-2-enoyl-[acp] => Dodecanoyl-[acyl-carrier protein]. Dodecanoyl-[acyl-carrier protein] + NADP+ <=> trans-Dodec-2-enoyl-[acp] + NADPH + H+ (R04725, EC 2.3.1.85, 1.3.1.-). Catalysed by fatty acid synthase, animal type: 128997761, 128997794, 128998038, 129002846, 129003878; mitochondrial enoyl-[acyl-carrier protein] reductase / trans-2-enoyl-CoA reductase: 128990210, 128990268, 129005947.
(21) Dodecanoyl-[acyl-carrier protein] + Malonyl-[acyl-carrier protein] => 3-Oxotetradecanoyl-[acp]. Dodecanoyl-[acyl-carrier protein] + Malonyl-[acyl-carrier protein] <=> 3-Oxotetradecanoyl-[acp] + CO2 + Acyl-carrier protein (R04726, EC 2.3.1.179, 2.3.1.85). Catalysed by fatty acid synthase, animal type: 128997761, 128997794, 128998038, 129002846, 129003878; 3-oxoacyl-[acyl-carrier-protein] synthase II: 128986241, 129004943.
(22) 3-Oxotetradecanoyl-[acp] => (3R)-3-Hydroxytetradecanoyl-[acyl-carrier protein]. (3R)-3-Hydroxytetradecanoyl-[acyl-carrier protein] + NADP+ <=> 3-Oxotetradecanoyl-[acp] + NADPH + H+ (R04566, EC 2.3.1.85). Catalysed by fatty acid synthase, animal type: 128997761, 128997794, 128998038, 129002846, 129003878.
(23) (3R)-3-Hydroxytetradecanoyl-[acyl-carrier protein] => trans-Tetradec-2-enoyl-[acp]. (3R)-3-Hydroxytetradecanoyl-[acyl-carrier protein] <=> trans-Tetradec-2-enoyl-[acp] + H2O (R04568, EC 2.3.1.85, 4.2.1.-). Catalysed by fatty acid synthase, animal type: 128997761, 128997794, 128998038, 129002846, 129003878; 3-hydroxyacyl-thioester dehydratase, animal type: 128989252.
(24) trans-Tetradec-2-enoyl-[acp] => Tetradecanoyl-[acp]. Tetradecanoyl-[acp] + NADP+ <=> trans-Tetradec-2-enoyl-[acp] + NADPH + H+ (R04967, EC 2.3.1.85, 1.3.1.-). Catalysed by fatty acid synthase, animal type: 128997761, 128997794, 128998038, 129002846, 129003878; mitochondrial enoyl-[acyl-carrier protein] reductase / trans-2-enoyl-CoA reductase: 128990210, 128990268, 129005947.
(25) Tetradecanoyl-[acp] + Malonyl-[acyl-carrier protein] => 3-Oxohexadecanoyl-[acp]. Tetradecanoyl-[acp] + Malonyl-[acyl-carrier protein] <=> 3-Oxohexadecanoyl-[acp] + CO2 + Acyl-carrier protein (R04968, EC 2.3.1.179, 2.3.1.85). Catalysed by fatty acid synthase, animal type: 128997761, 128997794, 128998038, 129002846, 129003878; 3-oxoacyl-[acyl-carrier-protein] synthase II: 128986241, 129004943.
(26) 3-Oxohexadecanoyl-[acp] => (3R)-3-Hydroxypalmitoyl-[acyl-carrier protein]. (3R)-3-Hydroxypalmitoyl-[acyl-carrier protein] + NADP+ <=> 3-Oxohexadecanoyl-[acp] + NADPH + H+ (R04543, EC 2.3.1.85). Catalysed by fatty acid synthase, animal type: 128997761, 128997794, 128998038, 129002846, 129003878.
(27) (3R)-3-Hydroxypalmitoyl-[acyl-carrier protein] => trans-Hexadec-2-enoyl-[acp]. (3R)-3-Hydroxypalmitoyl-[acyl-carrier protein] <=> trans-Hexadec-2-enoyl-[acp] + H2O (R04544, EC 2.3.1.85, 4.2.1.-). Catalysed by fatty acid synthase, animal type: 128997761, 128997794, 128998038, 129002846, 129003878; 3-hydroxyacyl-thioester dehydratase, animal type: 128989252.
(28) trans-Hexadec-2-enoyl-[acp] => Hexadecanoyl-[acp]. Hexadecanoyl-[acp] + NADP+ <=> trans-Hexadec-2-enoyl-[acp] + NADPH + H+ (R04970, EC 2.3.1.85, 1.3.1.-). Catalysed by fatty acid synthase, animal type: 128997761, 128997794, 128998038, 129002846, 129003878; mitochondrial enoyl-[acyl-carrier protein] reductase / trans-2-enoyl-CoA reductase: 128990210, 128990268, 129005947.

beta-Oxidation (module M00087, complete in this genome):
(1) Palmitoyl-CoA => trans-Hexadec-2-enoyl-CoA. Palmitoyl-CoA + FAD <=> trans-Hexadec-2-enoyl-CoA + FADH2 (R01279, EC 1.3.8.7, 1.3.8.9). Catalysed by acyl-CoA dehydrogenase: Mcad (128994328); very long chain acyl-CoA dehydrogenase: Acadvl (128990136).
(2) trans-Hexadec-2-enoyl-CoA <=> (S)-3-Hydroxyhexadecanoyl-CoA. (S)-3-Hydroxyhexadecanoyl-CoA <=> trans-Hexadec-2-enoyl-CoA + H2O (R04738, EC 4.2.1.17). Catalysed by enoyl-CoA hydratase: 129002562, 129004155; enoyl-CoA hydratase / long-chain 3-hydroxyacyl-CoA dehydrogenase: Mtpalpha (129000982).
(3) (S)-3-Hydroxyhexadecanoyl-CoA <=> 3-Oxopalmitoyl-CoA. (S)-3-Hydroxyhexadecanoyl-CoA + NAD+ <=> 3-Oxopalmitoyl-CoA + NADH + H+ (R04737, EC 1.1.1.211, 1.1.1.35). Catalysed by 3-hydroxyacyl-CoA dehydrogenase: 128989622, 128990055; enoyl-CoA hydratase / long-chain 3-hydroxyacyl-CoA dehydrogenase: Mtpalpha.
(4) 3-Oxopalmitoyl-CoA <=> Tetradecanoyl-CoA + Acetyl-CoA. Tetradecanoyl-CoA + Acetyl-CoA <=> CoA + 3-Oxopalmitoyl-CoA (R03991, EC 2.3.1.16). Catalysed by acetyl-CoA acyltransferase 2: 128996283, 128996329; acetyl-CoA acyltransferase: Mtpbeta (128994063).
(5) Tetradecanoyl-CoA => trans-Tetradec-2-enoyl-CoA. Tetradecanoyl-CoA + FAD <=> trans-Tetradec-2-enoyl-CoA + FADH2 (R03990, EC 1.3.8.7, 1.3.8.9). Catalysed by acyl-CoA dehydrogenase: Mcad; very long chain acyl-CoA dehydrogenase: Acadvl.
(6) trans-Tetradec-2-enoyl-CoA <=> (S)-3-Hydroxytetradecanoyl-CoA. (S)-3-Hydroxytetradecanoyl-CoA <=> trans-Tetradec-2-enoyl-CoA + H2O (R04740, EC 4.2.1.17). Catalysed by enoyl-CoA hydratase: 129002562, 129004155; enoyl-CoA hydratase / long-chain 3-hydroxyacyl-CoA dehydrogenase: Mtpalpha.
(7) (S)-3-Hydroxytetradecanoyl-CoA <=> 3-Oxotetradecanoyl-CoA. (S)-3-Hydroxytetradecanoyl-CoA + NAD+ <=> 3-Oxotetradecanoyl-CoA + NADH (R04739, EC 1.1.1.211, 1.1.1.35). Catalysed by 3-hydroxyacyl-CoA dehydrogenase: 128989622, 128990055; enoyl-CoA hydratase / long-chain 3-hydroxyacyl-CoA dehydrogenase: Mtpalpha.
(8) 3-Oxotetradecanoyl-CoA <=> Lauroyl-CoA + Acetyl-CoA. Lauroyl-CoA + Acetyl-CoA <=> CoA + 3-Oxotetradecanoyl-CoA (R03858, EC 2.3.1.16). Catalysed by acetyl-CoA acyltransferase 2: 128996283, 128996329; acetyl-CoA acyltransferase: Mtpbeta.
(9) Lauroyl-CoA => 2-trans-Dodecenoyl-CoA. Lauroyl-CoA + FAD <=> 2-trans-Dodecenoyl-CoA + FADH2 (R03857, EC 1.3.8.7). Catalysed by acyl-CoA dehydrogenase: Mcad.
(10) 2-trans-Dodecenoyl-CoA <=> (S)-3-Hydroxydodecanoyl-CoA. (S)-3-Hydroxydodecanoyl-CoA <=> 2-trans-Dodecenoyl-CoA + H2O (R04170, EC 4.2.1.17). Catalysed by enoyl-CoA hydratase: 129002562, 129004155; enoyl-CoA hydratase / long-chain 3-hydroxyacyl-CoA dehydrogenase: Mtpalpha.
(11) (S)-3-Hydroxydodecanoyl-CoA <=> 3-Oxododecanoyl-CoA. (S)-3-Hydroxydodecanoyl-CoA + NAD+ <=> 3-Oxododecanoyl-CoA + NADH + H+ (R04741, EC 1.1.1.211, 1.1.1.35). Catalysed by 3-hydroxyacyl-CoA dehydrogenase: 128989622, 128990055; enoyl-CoA hydratase / long-chain 3-hydroxyacyl-CoA dehydrogenase: Mtpalpha.
(12) 3-Oxododecanoyl-CoA <=> Decanoyl-CoA + Acetyl-CoA. Decanoyl-CoA + Acetyl-CoA <=> CoA + 3-Oxododecanoyl-CoA (R04742, EC 2.3.1.16). Catalysed by acetyl-CoA acyltransferase 2: 128996283, 128996329; acetyl-CoA acyltransferase: Mtpbeta.
(13) Decanoyl-CoA => trans-Dec-2-enoyl-CoA. Decanoyl-CoA + FAD <=> trans-Dec-2-enoyl-CoA + FADH2 (R04754, EC 1.3.8.7). Catalysed by acyl-CoA dehydrogenase: Mcad.
(14) trans-Dec-2-enoyl-CoA <=> (S)-Hydroxydecanoyl-CoA. (S)-Hydroxydecanoyl-CoA <=> trans-Dec-2-enoyl-CoA + H2O (R04744, EC 4.2.1.17). Catalysed by enoyl-CoA hydratase: 129002562, 129004155; enoyl-CoA hydratase / long-chain 3-hydroxyacyl-CoA dehydrogenase: Mtpalpha.
(15) (S)-Hydroxydecanoyl-CoA <=> 3-Oxodecanoyl-CoA. (S)-Hydroxydecanoyl-CoA + NAD+ <=> 3-Oxodecanoyl-CoA + NADH + H+ (R04743, EC 1.1.1.211, 1.1.1.35). Catalysed by 3-hydroxyacyl-CoA dehydrogenase: 128989622, 128990055; enoyl-CoA hydratase / long-chain 3-hydroxyacyl-CoA dehydrogenase: Mtpalpha.
(16) 3-Oxodecanoyl-CoA <=> Octanoyl-CoA + Acetyl-CoA. Octanoyl-CoA + Acetyl-CoA <=> CoA + 3-Oxodecanoyl-CoA (R03778, EC 2.3.1.16). Catalysed by acetyl-CoA acyltransferase 2: 128996283, 128996329; acetyl-CoA acyltransferase: Mtpbeta.
(17) Octanoyl-CoA => trans-Oct-2-enoyl-CoA. Octanoyl-CoA + FAD <=> trans-Oct-2-enoyl-CoA + FADH2 (R03777, EC 1.3.8.7). Catalysed by acyl-CoA dehydrogenase: Mcad.
(18) trans-Oct-2-enoyl-CoA <=> (S)-3-Hydroxyoctanoyl-CoA. (S)-3-Hydroxyoctanoyl-CoA <=> trans-Oct-2-enoyl-CoA + H2O (R04746, EC 4.2.1.17). Catalysed by enoyl-CoA hydratase: 129002562, 129004155; enoyl-CoA hydratase / long-chain 3-hydroxyacyl-CoA dehydrogenase: Mtpalpha.
(19) (S)-3-Hydroxyoctanoyl-CoA <=> 3-Oxooctanoyl-CoA. (S)-3-Hydroxyoctanoyl-CoA + NAD+ <=> 3-Oxooctanoyl-CoA + NADH + H+ (R04745, EC 1.1.1.211, 1.1.1.35). Catalysed by 3-hydroxyacyl-CoA dehydrogenase: 128989622, 128990055; enoyl-CoA hydratase / long-chain 3-hydroxyacyl-CoA dehydrogenase: Mtpalpha.
(20) 3-Oxooctanoyl-CoA <=> Hexanoyl-CoA + Acetyl-CoA. Hexanoyl-CoA + Acetyl-CoA <=> CoA + 3-Oxooctanoyl-CoA (R04747, EC 2.3.1.16). Catalysed by acetyl-CoA acyltransferase 2: 128996283, 128996329; acetyl-CoA acyltransferase: Mtpbeta.
(21) Hexanoyl-CoA => trans-Hex-2-enoyl-CoA. Hexanoyl-CoA + FAD <=> trans-Hex-2-enoyl-CoA + FADH2 (R04751, EC 1.3.8.1, 1.3.8.5, 1.3.8.7). Catalysed by butyryl-CoA dehydrogenase: 128998100, 128998176; acyl-CoA dehydrogenase: Mcad; short-chain 2-methylacyl-CoA dehydrogenase: 129004648.
(22) trans-Hex-2-enoyl-CoA <=> (S)-Hydroxyhexanoyl-CoA. (S)-Hydroxyhexanoyl-CoA <=> trans-Hex-2-enoyl-CoA + H2O (R04749, EC 4.2.1.17). Catalysed by enoyl-CoA hydratase: 129002562, 129004155; enoyl-CoA hydratase / long-chain 3-hydroxyacyl-CoA dehydrogenase: Mtpalpha.
(23) (S)-Hydroxyhexanoyl-CoA <=> 3-Oxohexanoyl-CoA. (S)-Hydroxyhexanoyl-CoA + NAD+ <=> 3-Oxohexanoyl-CoA + NADH + H+ (R04748, EC 1.1.1.211, 1.1.1.35). Catalysed by 3-hydroxyacyl-CoA dehydrogenase: 128989622, 128990055; enoyl-CoA hydratase / long-chain 3-hydroxyacyl-CoA dehydrogenase: Mtpalpha.
(24) 3-Oxohexanoyl-CoA <=> Butanoyl-CoA + Acetyl-CoA. Acetyl-CoA + Butanoyl-CoA <=> CoA + 3-Oxohexanoyl-CoA (R01177, EC 2.3.1.16, 2.3.1.9). Catalysed by acetyl-CoA C-acetyltransferase: Acat1 (128992347), Acat2 (128992749), 128993493; acetyl-CoA acyltransferase 2: 128996283, 128996329; acetyl-CoA acyltransferase: Mtpbeta.
(25) Butanoyl-CoA <=> Crotonoyl-CoA. Butanoyl-CoA + FAD <=> FADH2 + Crotonoyl-CoA (R01175, EC 1.3.8.1, 1.3.8.7). Catalysed by butyryl-CoA dehydrogenase: 128998100, 128998176; acyl-CoA dehydrogenase: Mcad; short-chain 2-methylacyl-CoA dehydrogenase: 129004648.
(26) Crotonoyl-CoA <=> (S)-3-Hydroxybutanoyl-CoA. (S)-3-Hydroxybutanoyl-CoA <=> Crotonoyl-CoA + H2O (R03026, EC 4.2.1.17). Catalysed by enoyl-CoA hydratase: 129002562, 129004155; enoyl-CoA hydratase / long-chain 3-hydroxyacyl-CoA dehydrogenase: Mtpalpha.
(27) (S)-3-Hydroxybutanoyl-CoA <=> Acetoacetyl-CoA. (S)-3-Hydroxybutanoyl-CoA + NAD+ <=> Acetoacetyl-CoA + NADH + H+ (R01975, EC 1.1.1.35). Catalysed by 3-hydroxyacyl-CoA dehydrogenase: 128989622, 128990055.
(28) Acetoacetyl-CoA <=> Acetyl-CoA. 2 Acetyl-CoA <=> CoA + Acetoacetyl-CoA (R00238, EC 2.3.1.16, 2.3.1.9). Catalysed by acetyl-CoA C-acetyltransferase: Acat1, Acat2, 128993493; acetyl-CoA acyltransferase 2: 128996283, 128996329; acetyl-CoA acyltransferase: Mtpbeta.

Fatty acid elongation in mitochondria (module M00085, complete in this genome):
(1) Acyl-CoA + Acetyl-CoA => 3-Oxoacyl-CoA. Acyl-CoA + Acetyl-CoA <=> CoA + 3-Oxoacyl-CoA (R00391, EC 2.3.1.16). Catalysed by acetyl-CoA acyltransferase 2: 128996283, 128996329; acetyl-CoA acyltransferase: Mtpbeta.
(2) 3-Oxoacyl-CoA => (3S)-3-Hydroxyacyl-CoA. (3S)-3-Hydroxyacyl-CoA + NAD+ <=> 3-Oxoacyl-CoA + NADH + H+ (R01778, EC 1.1.1.211, 1.1.1.35). Catalysed by 3-hydroxyacyl-CoA dehydrogenase: 128989622, 128990055; enoyl-CoA hydratase / long-chain 3-hydroxyacyl-CoA dehydrogenase: Mtpalpha.
(3) (3S)-3-Hydroxyacyl-CoA => trans-2,3-Dehydroacyl-CoA. (3S)-3-Hydroxyacyl-CoA <=> trans-2,3-Dehydroacyl-CoA + H2O (R02685, EC 4.2.1.17). Catalysed by enoyl-CoA hydratase: 129002562, 129004155; enoyl-CoA hydratase / long-chain 3-hydroxyacyl-CoA dehydrogenase: Mtpalpha.
(4) trans-2,3-Dehydroacyl-CoA => Acyl-CoA. Acyl-CoA + NADP+ <=> trans-2,3-Dehydroacyl-CoA + NADPH + H+ (R07162, EC 1.3.1.38). Catalysed by mitochondrial enoyl-[acyl-carrier protein] reductase / trans-2-enoyl-CoA reductase: 128990210, 128990268, 129005947.
(5) From the substrate of step 1: Butanoyl-CoA + Acetyl-CoA <=> 3-Oxohexanoyl-CoA. Reaction R01177 (Acat1, Acat2, 128993493, 128996283, 128996329, Mtpbeta), as in step 24 of module M00087.
(6) 3-Oxohexanoyl-CoA <=> (S)-Hydroxyhexanoyl-CoA. Reaction R04748 (128989622, 128990055, Mtpalpha), as in step 23 of module M00087.
(7) (S)-Hydroxyhexanoyl-CoA <=> trans-Hex-2-enoyl-CoA. Reaction R04749 (129002562, 129004155, Mtpalpha), as in step 22 of module M00087.
(8) trans-Hex-2-enoyl-CoA => Hexanoyl-CoA. trans-Hex-2-enoyl-CoA + NADPH + H+ <=> Hexanoyl-CoA + NADP+ (R06985, EC 1.3.1.38). Catalysed by mitochondrial enoyl-[acyl-carrier protein] reductase / trans-2-enoyl-CoA reductase: 128990210, 128990268, 129005947.
(9) Hexanoyl-CoA + Acetyl-CoA <=> 3-Oxooctanoyl-CoA. Reaction R04747 (128996283, 128996329, Mtpbeta), as in step 20 of module M00087.
(10) 3-Oxooctanoyl-CoA <=> (S)-3-Hydroxyoctanoyl-CoA. Reaction R04745 (128989622, 128990055, Mtpalpha), as in step 19 of module M00087.
(11) (S)-3-Hydroxyoctanoyl-CoA <=> trans-Oct-2-enoyl-CoA. Reaction R04746 (129002562, 129004155, Mtpalpha), as in step 18 of module M00087.
(12) trans-Oct-2-enoyl-CoA => Octanoyl-CoA. Octanoyl-CoA + NADP+ <=> trans-Oct-2-enoyl-CoA + NADPH + H+ (R03776, EC 1.3.1.38). Catalysed by mitochondrial enoyl-[acyl-carrier protein] reductase / trans-2-enoyl-CoA reductase: 128990210, 128990268, 129005947.
(13) Octanoyl-CoA + Acetyl-CoA <=> 3-Oxodecanoyl-CoA. Reaction R03778 (128996283, 128996329, Mtpbeta), as in step 16 of module M00087.
(14) 3-Oxodecanoyl-CoA <=> (S)-Hydroxydecanoyl-CoA. Reaction R04743 (128989622, 128990055, Mtpalpha), as in step 15 of module M00087.
(15) (S)-Hydroxydecanoyl-CoA <=> trans-Dec-2-enoyl-CoA. Reaction R04744 (129002562, 129004155, Mtpalpha), as in step 14 of module M00087.
(16) trans-Dec-2-enoyl-CoA => Decanoyl-CoA. Decanoyl-CoA + NADP+ <=> trans-Dec-2-enoyl-CoA + NADPH + H+ (R04753, EC 1.3.1.38). Catalysed by mitochondrial enoyl-[acyl-carrier protein] reductase / trans-2-enoyl-CoA reductase: 128990210, 128990268, 129005947.
(17) Decanoyl-CoA + Acetyl-CoA <=> 3-Oxododecanoyl-CoA. Reaction R04742 (128996283, 128996329, Mtpbeta), as in step 12 of module M00087.
(18) 3-Oxododecanoyl-CoA <=> (S)-3-Hydroxydodecanoyl-CoA. Reaction R04741 (128989622, 128990055, Mtpalpha), as in step 11 of module M00087.
(19) (S)-3-Hydroxydodecanoyl-CoA <=> 2-trans-Dodecenoyl-CoA. Reaction R04170 (129002562, 129004155, Mtpalpha), as in step 10 of module M00087.
(20) 2-trans-Dodecenoyl-CoA => Lauroyl-CoA. Lauroyl-CoA + NADP+ <=> 2-trans-Dodecenoyl-CoA + NADPH + H+ (R03856, EC 1.3.1.38). Catalysed by mitochondrial enoyl-[acyl-carrier protein] reductase / trans-2-enoyl-CoA reductase: 128990210, 128990268, 129005947.
(21) Lauroyl-CoA + Acetyl-CoA <=> 3-Oxotetradecanoyl-CoA. Reaction R03858 (128996283, 128996329, Mtpbeta), as in step 8 of module M00087.
(22) 3-Oxotetradecanoyl-CoA <=> (S)-3-Hydroxytetradecanoyl-CoA. Reaction R04739 (128989622, 128990055, Mtpalpha), as in step 7 of module M00087.
(23) (S)-3-Hydroxytetradecanoyl-CoA <=> trans-Tetradec-2-enoyl-CoA. Reaction R04740 (129002562, 129004155, Mtpalpha), as in step 6 of module M00087.
(24) trans-Tetradec-2-enoyl-CoA => Tetradecanoyl-CoA. Tetradecanoyl-CoA + NADP+ <=> trans-Tetradec-2-enoyl-CoA + NADPH + H+ (R03989, EC 1.3.1.38). Catalysed by mitochondrial enoyl-[acyl-carrier protein] reductase / trans-2-enoyl-CoA reductase: 128990210, 128990268, 129005947.
(25) Tetradecanoyl-CoA + Acetyl-CoA <=> 3-Oxopalmitoyl-CoA. Reaction R03991 (128996283, 128996329, Mtpbeta), as in step 4 of module M00087.
(26) 3-Oxopalmitoyl-CoA <=> (S)-3-Hydroxyhexadecanoyl-CoA. Reaction R04737 (128989622, 128990055, Mtpalpha), as in step 3 of module M00087.
(27) (S)-3-Hydroxyhexadecanoyl-CoA <=> trans-Hexadec-2-enoyl-CoA. Reaction R04738 (129002562, 129004155, Mtpalpha), as in step 2 of module M00087.
(28) trans-Hexadec-2-enoyl-CoA => Palmitoyl-CoA. Palmitoyl-CoA + NADP+ <=> trans-Hexadec-2-enoyl-CoA + NADPH + H+ (R01278, EC 1.3.1.38). Catalysed by mitochondrial enoyl-[acyl-carrier protein] reductase / trans-2-enoyl-CoA reductase: 128990210, 128990268, 129005947.

Fatty acid biosynthesis, initiation (module M00082, complete in this genome):
(1) Acetyl-CoA => Malonyl-CoA. ATP + Acetyl-CoA + HCO3- <=> ADP + Orthophosphate + Malonyl-CoA (R00742, EC 6.4.1.2). Catalysed by acetyl-CoA carboxylase / biotin carboxylase 1: 129005621, 129006003.
(2) Malonyl-CoA => Malonyl-[acyl-carrier protein]. Malonyl-CoA + Acyl-carrier protein <=> CoA + Malonyl-[acyl-carrier protein] (R01626, EC 2.3.1.39, 2.3.1.85). Catalysed by [acyl-carrier-protein] S-malonyltransferase: 128994600, 128994604; fatty acid synthase, animal type: 128997761, 128997794, 128998038, 129002846, 129003878.
(3) From the substrate of step 1: Acetyl-CoA => Acetyl-[acyl-carrier protein]. Acetyl-CoA + Acyl-carrier protein <=> CoA + Acetyl-[acyl-carrier protein] (R01624, EC 2.3.1.85). Catalysed by fatty acid synthase, animal type: 128997761, 128997794, 128998038, 129002846, 129003878.
(4) Acetyl-[acyl-carrier protein] + Malonyl-[acyl-carrier protein] => Acetoacetyl-[acp]. Reaction R04355 (128997761, 128997794, 128998038, 129002846, 129003878, 128986241, 129004943), as in step 1 of module M00083.

beta-Oxidation, peroxisome, VLCFA (module M00861, partly present):
(1) (6Z,9Z,12Z,15Z,18Z,21Z)-Tetracosahexaenoyl-CoA => (2E,6Z,9Z,12Z,15Z,18Z,21Z)-Tetracosaheptaenoyl-CoA. Reaction R07934. No gene is listed for this step.
(2) (2E,6Z,9Z,12Z,15Z,18Z,21Z)-Tetracosaheptaenoyl-CoA => (3R,6Z,9Z,12Z,15Z,18Z,21Z)-3-Hydroxytetracosahexaenoyl-CoA. (3R,6Z,9Z,12Z,15Z,18Z,21Z)-3-Hydroxytetracosahexaenoyl-CoA <=> (2E,6Z,9Z,12Z,15Z,18Z,21Z)-Tetracosaheptaenoyl-CoA + H2O (R07935, EC 4.2.1.119). Catalysed by (3R)-3-hydroxyacyl-CoA dehydrogenase / 3a,7a,12a-trihydroxy-5b-cholest-24-enoyl-CoA hydratase / enoyl-CoA hydratase 2: Mfe2 (128996543).
(3) (3R,6Z,9Z,12Z,15Z,18Z,21Z)-3-Hydroxytetracosahexaenoyl-CoA => (6Z,9Z,12Z,15Z,18Z,21Z)-3-Oxotetracosahexaenoyl-CoA. (3R,6Z,9Z,12Z,15Z,18Z,21Z)-3-Hydroxytetracosahexaenoyl-CoA + NAD+ <=> (6Z,9Z,12Z,15Z,18Z,21Z)-3-Oxotetracosahexaenoyl-CoA + NADH + H+ (R07936, EC 1.1.1.-). Catalysed by (3R)-3-hydroxyacyl-CoA dehydrogenase / 3a,7a,12a-trihydroxy-5b-cholest-24-enoyl-CoA hydratase / enoyl-CoA hydratase 2: Mfe2.
(4) (6Z,9Z,12Z,15Z,18Z,21Z)-3-Oxotetracosahexaenoyl-CoA => (4Z,7Z,10Z,13Z,16Z,19Z)-Docosahexaenoyl-CoA. (4Z,7Z,10Z,13Z,16Z,19Z)-Docosahexaenoyl-CoA + Acetyl-CoA <=> CoA + (6Z,9Z,12Z,15Z,18Z,21Z)-3-Oxotetracosahexaenoyl-CoA (R07937, EC 2.3.1.176). Catalysed by sterol carrier protein 2: ScpX (128999157).
(5) New starting compound: (6Z,9Z,12Z,15Z,18Z)-Tetracosapentaenoyl-CoA => (2E,6Z,9Z,12Z,15Z,18Z)-Tetracosahexaenoyl-CoA. Reaction R07950. No gene is listed for this step.
(6) (2E,6Z,9Z,12Z,15Z,18Z)-Tetracosahexaenoyl-CoA => (3R,6Z,9Z,12Z,15Z,18Z)-3-Hydroxytetracosapentaenoyl-CoA. (3R,6Z,9Z,12Z,15Z,18Z)-3-Hydroxytetracosapentaenoyl-CoA <=> (2E,6Z,9Z,12Z,15Z,18Z)-Tetracosahexaenoyl-CoA + H2O (R07951, EC 4.2.1.119). Catalysed by (3R)-3-hydroxyacyl-CoA dehydrogenase / 3a,7a,12a-trihydroxy-5b-cholest-24-enoyl-CoA hydratase / enoyl-CoA hydratase 2: Mfe2.
(7) (3R,6Z,9Z,12Z,15Z,18Z)-3-Hydroxytetracosapentaenoyl-CoA => (6Z,9Z,12Z,15Z,18Z)-3-Oxotetracosapentaenoyl-CoA. (3R,6Z,9Z,12Z,15Z,18Z)-3-Hydroxytetracosapentaenoyl-CoA + NAD+ <=> (6Z,9Z,12Z,15Z,18Z)-3-Oxotetracosapentaenoyl-CoA + NADH + H+ (R07952, EC 1.1.1.-). Catalysed by (3R)-3-hydroxyacyl-CoA dehydrogenase / 3a,7a,12a-trihydroxy-5b-cholest-24-enoyl-CoA hydratase / enoyl-CoA hydratase 2: Mfe2.
(8) (6Z,9Z,12Z,15Z,18Z)-3-Oxotetracosapentaenoyl-CoA => (4Z,7Z,10Z,13Z,16Z)-Docosapentaenoyl-CoA. (4Z,7Z,10Z,13Z,16Z)-Docosapentaenoyl-CoA + Acetyl-CoA <=> CoA + (6Z,9Z,12Z,15Z,18Z)-3-Oxotetracosapentaenoyl-CoA (R07953, EC 2.3.1.176). Catalysed by sterol carrier protein 2: ScpX.

Further reactions:
* Hexadecanoic acid => Palmitoyl-CoA. ATP + Hexadecanoic acid + CoA <=> AMP + Palmitoyl-CoA + Diphosphate (R01280, EC 6.2.1.3). Catalysed by long-chain-fatty-acid---CoA ligase: 128988639, Acsl (128999728); long-chain-fatty-acid---CoA ligase: bgm (128997092).
* Hexadecanoyl-[acp] => Hexadecanoic acid. Hexadecanoyl-[acp] + H2O <=> Acyl-carrier protein + Hexadecanoic acid (R01706, EC 2.3.1.85). Catalysed by fatty acid synthase, animal type: 128997761, 128997794, 128998038, 129002846, 129003878.
* Hexadecanoyl-[acp] => 3-Oxostearoyl-[acp]. Hexadecanoyl-[acp] + Malonyl-[acyl-carrier protein] <=> 3-Oxostearoyl-[acp] + Acyl-carrier protein + CO2 (R07762, EC 2.3.1.179, 2.3.1.199). Catalysed by 3-oxoacyl-[acyl-carrier-protein] synthase II: 128986241, 129004943; elongation of very long chain fatty acids protein 6: 128986564, 128986609.
* Palmitoyl-CoA => Hexadecanoic acid. Palmitoyl-CoA + H2O <=> CoA + Hexadecanoic acid (R01274, EC 3.1.2.22). Catalysed by palmitoyl-protein thioesterase: 128984093, 129000593, 129000594, 129000596, 129000602, 129000614, 129000617, 129000618, 129000620, 129000696, Ppt2 (129001640), 129002055, 129004101.
* Palmitoyl-CoA => 3-Oxostearoyl-CoA. Malonyl-CoA + Palmitoyl-CoA <=> 3-Oxostearoyl-CoA + CoA + CO2 (R07758, EC 2.3.1.199). Catalysed by elongation of very long chain fatty acids protein 6: 128986564, 128986609.
* 3-Oxostearoyl-CoA => 3-Hydroxyoctadecanoyl-CoA. 3-Oxostearoyl-CoA + NADPH + H+ <=> 3-Hydroxyoctadecanoyl-CoA + NADP+ (R07759, EC 1.1.1.330). Catalysed by 17beta-estradiol 17-dehydrogenase / very-long-chain 3-oxoacyl-CoA reductase: spidey (129001760).
* 3-Hydroxyoctadecanoyl-CoA => (2E)-Octadecenoyl-CoA. 3-Hydroxyoctadecanoyl-CoA <=> (2E)-Octadecenoyl-CoA + H2O (R07760, EC 4.2.1.134). Catalysed by very-long-chain (3R)-3-hydroxyacyl-CoA dehydratase: Hacd1 (128992075), Hacd2 (129004247).
* (2E)-Octadecenoyl-CoA => Stearoyl-CoA. (2E)-Octadecenoyl-CoA + NADPH + H+ <=> Stearoyl-CoA + NADP+ (R07761, EC 1.3.1.93). Catalysed by very-long-chain enoyl-CoA reductase: 128996126, 128996978.
* Links Stearoyl-CoA and Oleoyl-CoA. Stearoyl-CoA + 2 Ferrocytochrome b5 + Oxygen + 2 H+ <=> Oleoyl-CoA + 2 Ferricytochrome b5 + 2 H2O (R02222, EC 1.14.19.1). Catalysed by stearoyl-CoA desaturase (Delta-9 desaturase): 128988354, 128988360, 128988375, 128988437, 128988461, 128988610, 128988656, 128988733, 128988834, 128989719, 128990644, 128990731, 128990940, 128993765.
* L-Palmitoylcarnitine => Palmitoyl-CoA. Palmitoyl-CoA + L-Carnitine <=> CoA + L-Palmitoylcarnitine (R01923, EC 2.3.1.21). Catalysed by carnitine O-palmitoyltransferase 1, liver isoform: 128994058, 128994096; carnitine O-palmitoyltransferase 2: CPT2 (128998173).
* Malonate => Malonyl-CoA. ATP + Malonate + CoA <=> AMP + Diphosphate + Malonyl-CoA (R12300, EC 6.2.1.76, 6.2.1.-). Catalysed by malonyl-CoA/methylmalonyl-CoA synthetase: 128994034, 128995871.

Other genes on the map:
* 128984754: elongation of very long chain fatty acids protein 4-like [K10249; EC 2.3.1.199]
* 128987054: elongation of very long chain fatty acids protein 4-like [K10249; EC 2.3.1.199]
* 129002784: elongation of very long chain fatty acids protein 4-like isoform X1 [K10249; EC 2.3.1.199]
* 128984158: elongation of very long chain fatty acids protein 7-like [K10250; EC 2.3.1.199]
* 128993777: elongation of very long chain fatty acids protein AAEL008004-like [K10250; EC 2.3.1.199]
* 128993993: elongation of very long chain fatty acids protein AAEL008004-like isoform X1 [K10250; EC 2.3.1.199]
* 128994068: elongation of very long chain fatty acids protein AAEL008004-like [K10250; EC 2.3.1.199]
* 128994144: elongation of very long chain fatty acids protein 7-like [K10250; EC 2.3.1.199]
* 128994149: elongation of very long chain fatty acids protein 7-like [K10250; EC 2.3.1.199]
* 128994204: elongation of very long chain fatty acids protein AAEL008004-like [K10250; EC 2.3.1.199]
* 128994270: elongation of very long chain fatty acids protein AAEL008004-like [K10250; EC 2.3.1.199]
* 129003845: elongation of very long chain fatty acids protein 7-like [K10250; EC 2.3.1.199]
* 129003176: LOW QUALITY PROTEIN: estradiol 17-beta-dehydrogenase 8-like [K13370; EC 1.1.1.62, 1.1.1.239]
* 129003978: estradiol 17-beta-dehydrogenase 8-like [K13370; EC 1.1.1.62, 1.1.1.239]
* 129004273: estradiol 17-beta-dehydrogenase 8-like [K13370; EC 1.1.1.62, 1.1.1.239]

Modules complete in this genome:
* beta-Oxidation, acyl-CoA synthesis (M00086)
* Fatty acid elongation in endoplasmic reticulum (M00415)
* Fatty acid biosynthesis, initiation (M00082)
* Fatty acid biosynthesis, elongation (M00083)
* Fatty acid elongation in mitochondria (M00085)
* beta-Oxidation (M00087)
